Nucleotide metabolism - Akkermansia massiliensis
KEGG pathway amak01232
Organism: Akkermansia massiliensis (Prokaryotes > Bacteria > Verrucomicrobiota > Akkermansia)
The steps and any description are KEGG's general ones. This genome's genes are matched to them by orthology.
Class: Pathway map

Guanine ribonucleotide biosynthesis, IMP => GDP,GTP (module M00050, complete in this genome)
1) IMP => Xanthosine 5'-phosphate. IMP + NAD+ + H2O <=> Xanthosine 5'-phosphate + NADH + H+ (R01130, EC 1.1.1.205). Catalysed by IMP dehydrogenase: guaB (J5W79_06375).
2) Xanthosine 5'-phosphate => GMP. ATP + Xanthosine 5'-phosphate + Ammonia <=> AMP + Diphosphate + GMP (R01230, EC 6.3.5.2). Catalysed by GMP synthase (glutamine-hydrolysing): guaA (J5W79_06370), J5W79_11155. Alternatively: ATP + Xanthosine 5'-phosphate + L-Glutamine + H2O <=> AMP + Diphosphate + GMP + L-Glutamate (R01231, EC 6.3.5.2). Catalysed by GMP synthase (glutamine-hydrolysing): guaA, J5W79_11155.
3) GMP <=> GDP. ATP + GMP <=> ADP + GDP (R00332, EC 2.7.4.8). Catalysed by guanylate kinase: gmk (J5W79_08610).
4) GDP <=> GTP. ATP + GDP <=> ADP + GTP (R00330, EC 2.7.4.6). Catalysed by nucleoside-diphosphate kinase: J5W79_09230.

Pyrimidine ribonucleotide biosynthesis, UMP => UDP/UTP,CDP/CTP (module M00052, complete in this genome)
1) UMP <=> UDP. ATP + UMP <=> ADP + UDP (R00158, EC 2.7.4.22). Catalysed by uridylate kinase: J5W79_07675.
2) UDP <=> UTP. ATP + UDP <=> ADP + UTP (R00156, EC 2.7.4.6). Catalysed by nucleoside-diphosphate kinase: J5W79_09230.
3) UTP => CTP. ATP + UTP + Ammonia <=> ADP + Orthophosphate + CTP (R00571, EC 6.3.4.2). Catalysed by CTP synthase: J5W79_01160. Alternatively: ATP + UTP + L-Glutamine + H2O <=> ADP + Orthophosphate + CTP + L-Glutamate (R00573, EC 6.3.4.2). Catalysed by CTP synthase: J5W79_01160.
4) CTP <=> CDP. ATP + CDP <=> ADP + CTP (R00570, EC 2.7.4.6). Catalysed by nucleoside-diphosphate kinase: J5W79_09230.

Adenine ribonucleotide biosynthesis, IMP => ADP,ATP (module M00049, complete in this genome)
1) IMP => N6-(1,2-Dicarboxyethyl)-AMP. GTP + IMP + L-Aspartate <=> GDP + Orthophosphate + N6-(1,2-Dicarboxyethyl)-AMP (R01135, EC 6.3.4.4). Catalysed by adenylosuccinate synthase: J5W79_12510.
2) N6-(1,2-Dicarboxyethyl)-AMP => AMP. N6-(1,2-Dicarboxyethyl)-AMP <=> Fumarate + AMP (R01083, EC 4.3.2.2). Catalysed by adenylosuccinate lyase: J5W79_11240.
3) AMP <=> ADP. ATP + AMP <=> 2 ADP (R00127, EC 2.7.4.3). Catalysed by adenylate kinase: J5W79_05185.
4) ADP <=> ATP. ATP + NDP <=> ADP + Nucleoside triphosphate (R00331, EC 2.7.4.6). Catalysed by nucleoside-diphosphate kinase: J5W79_09230.

Deoxyribonucleotide biosynthesis, ADP/GDP/CDP/UDP => dATP/dGTP/dCTP/dUTP (module M00053, partly present)
1) ADP => dADP. dADP + Thioredoxin disulfide + H2O <=> Thioredoxin + ADP (R02017, EC 1.17.4.1). Catalysed by ribonucleoside-diphosphate reductase alpha chain: J5W79_11050.
2) dADP <=> dATP. ATP + dADP <=> ADP + dATP (R01137, EC 2.7.4.6). Catalysed by nucleoside-diphosphate kinase: J5W79_09230.
3) New starting compound: GDP => dGDP. dGDP + Thioredoxin disulfide + H2O <=> GDP + Thioredoxin (R02019, EC 1.17.4.1). Catalysed by ribonucleoside-diphosphate reductase alpha chain: J5W79_11050.
4) dGDP <=> dGTP. ATP + dGDP <=> ADP + dGTP (R01857, EC 2.7.4.6). Catalysed by nucleoside-diphosphate kinase: J5W79_09230.
5) New starting compound: CDP => dCDP. dCDP + Thioredoxin disulfide + H2O <=> Thioredoxin + CDP (R02024, EC 1.17.4.1). Catalysed by ribonucleoside-diphosphate reductase alpha chain: J5W79_11050.
6) dCDP <=> dCTP. ATP + dCDP <=> ADP + dCTP (R02326, EC 2.7.4.6). Catalysed by nucleoside-diphosphate kinase: J5W79_09230.
7) New starting compound: UDP <=> dUDP. dUDP + Thioredoxin disulfide + H2O <=> Thioredoxin + UDP (R02018, EC 1.17.4.1). Catalysed by ribonucleoside-diphosphate reductase alpha chain: J5W79_11050.
8) dUDP <=> dUTP. ATP + dUDP <=> ADP + dUTP (R02331, EC 2.7.4.6). Catalysed by nucleoside-diphosphate kinase: J5W79_09230.

Pyrimidine deoxyribonucleotide biosynthesis, UDP => dTTP (module M00938, partly present)
1) UDP <=> dUDP. Reaction R02018 (J5W79_11050), as in step 7 of module M00053.
2) dUDP <=> dUTP. Reaction R02331 (J5W79_09230), as in step 8 of module M00053.
3) dUTP => dUMP. Reaction R02100. No gene is listed for this step.
4) dUMP => dTMP. dUMP + 5,10-Methylenetetrahydrofolate <=> Dihydrofolate + dTMP (R02101, EC 2.1.1.45). Catalysed by thymidylate synthase: J5W79_10720.
5) dTMP => dTDP. ATP + dTMP <=> ADP + dTDP (R02094, EC 2.7.4.9). Catalysed by dTMP kinase: J5W79_11535.
6) dTDP <=> dTTP. ATP + dTDP <=> ADP + dTTP (R02093, EC 2.7.4.6). Catalysed by nucleoside-diphosphate kinase: J5W79_09230.

Further reactions
* Adenosine => Inosine. Adenosine + H2O <=> Inosine + Ammonia (R01560, EC 3.5.4.4). Catalysed by purine-nucleoside/S-methyl-5'-thioadenosine phosphorylase / adenosine deaminase: J5W79_08670.
* Inosine <=> Hypoxanthine. Inosine + Orthophosphate <=> Hypoxanthine + alpha-D-Ribose 1-phosphate (R01863, EC 2.4.2.1). Catalysed by purine-nucleoside/S-methyl-5'-thioadenosine phosphorylase / adenosine deaminase: J5W79_08670.
* Guanosine <=> Guanine. Guanosine + Orthophosphate <=> Guanine + alpha-D-Ribose 1-phosphate (R02147, EC 2.4.2.1). Catalysed by purine-nucleoside/S-methyl-5'-thioadenosine phosphorylase / adenosine deaminase: J5W79_08670.
* Hypoxanthine => IMP. IMP + Diphosphate <=> Hypoxanthine + 5-Phospho-alpha-D-ribose 1-diphosphate (R01132, EC 2.4.2.8). Catalysed by hypoxanthine phosphoribosyltransferase: J5W79_11275.
* dGTP => Deoxyguanosine. dGTP + H2O <=> Deoxyguanosine + Triphosphate (R01856, EC 3.1.5.1). Catalysed by dGTPase: dgt (J5W79_11745).
* Guanine => GMP. GMP + Diphosphate <=> Guanine + 5-Phospho-alpha-D-ribose 1-diphosphate (R01229, EC 2.4.2.8). Catalysed by hypoxanthine phosphoribosyltransferase: J5W79_11275.
* dGMP <=> dGDP. ATP + dGMP <=> ADP + dGDP (R02090, EC 2.7.4.8). Catalysed by guanylate kinase: gmk.
* Uracil => UMP. UMP + Diphosphate <=> Uracil + 5-Phospho-alpha-D-ribose 1-diphosphate (R00966, EC 2.4.2.9). Catalysed by pyrimidine operon attenuation protein / uracil phosphoribosyltransferase: pyrR (J5W79_00825).
* CMP <=> CDP. ATP + CMP <=> ADP + CDP (R00512, EC 2.7.4.25). Catalysed by CMP/dCMP kinase: J5W79_07250.
* dCMP => dUMP. dCMP + H2O <=> dUMP + Ammonia (R01663, EC 3.5.4.12). Catalysed by dCMP deaminase: J5W79_02090.
* dUMP => dUDP. ATP + dUMP <=> ADP + dUDP (R02098, EC 2.7.4.9). Catalysed by dTMP kinase: J5W79_11535.
* dCMP <=> dCDP. ATP + dCMP <=> ADP + dCDP (R01665, EC 2.7.4.25). Catalysed by CMP/dCMP kinase: J5W79_07250.
* dTTP => dTMP. dTTP + H2O <=> dTMP + Diphosphate (R11323, EC 3.6.1.9, 3.6.1.-). Catalysed by nucleoside triphosphate diphosphatase: mazG (J5W79_07400); nucleoside triphosphate pyrophosphatase: maf (J5W79_07290).
* Adenosine <=> Adenine. Adenosine + Orthophosphate <=> Adenine + alpha-D-Ribose 1-phosphate (R01561, EC 2.4.2.1). Catalysed by purine-nucleoside/S-methyl-5'-thioadenosine phosphorylase / adenosine deaminase: J5W79_08670.
* Xanthine => Xanthosine 5'-phosphate. Xanthosine 5'-phosphate + Diphosphate <=> Xanthine + 5-Phospho-alpha-D-ribose 1-diphosphate (R02142, EC 2.4.2.8). Catalysed by hypoxanthine phosphoribosyltransferase: J5W79_11275.
* ATP => AMP. ATP + H2O <=> AMP + Diphosphate (R00087, EC 3.6.1.9). Catalysed by nucleoside triphosphate diphosphatase: mazG.
* ATP => dATP. ATP + Formate <=> dATP + CO2 + H2O (R11634, EC 1.1.98.6). Catalysed by ribonucleoside-triphosphate reductase (formate): J5W79_05620.
* GTP => GMP. GTP + H2O <=> GMP + Diphosphate (R00426, EC 3.6.1.9). Catalysed by nucleoside triphosphate diphosphatase: mazG.
* GTP => dGTP. GTP + Formate <=> dGTP + CO2 + H2O (R11633, EC 1.1.98.6). Catalysed by ribonucleoside-triphosphate reductase (formate): J5W79_05620.
* UTP => UMP. UTP + H2O <=> UMP + Diphosphate (R00662, EC 3.6.1.9, 3.6.1.-). Catalysed by nucleoside triphosphate diphosphatase: mazG; nucleoside triphosphate pyrophosphatase: maf.
* UTP => dUTP. UTP + Formate <=> dUTP + CO2 + H2O (R11635, EC 1.1.98.6). Catalysed by ribonucleoside-triphosphate reductase (formate): J5W79_05620.
* CTP => CMP. CTP + H2O <=> CMP + Diphosphate (R00515, EC 3.6.1.9, 3.6.1.-). Catalysed by nucleoside triphosphate diphosphatase: mazG; nucleoside triphosphate pyrophosphatase: maf.
* CTP => dCTP. CTP + Formate <=> dCTP + CO2 + H2O (R11636, EC 1.1.98.6). Catalysed by ribonucleoside-triphosphate reductase (formate): J5W79_05620.
* XTP => Xanthosine 5'-phosphate. XTP + H2O <=> Xanthosine 5'-phosphate + Diphosphate (R02720, EC 3.6.1.66). Catalysed by XTP/dITP diphosphohydrolase: J5W79_05055.
* dIDP <=> dITP. ATP + dIDP <=> ADP + dITP (R03530, EC 2.7.4.6). Catalysed by nucleoside-diphosphate kinase: J5W79_09230.
* dITP => 2'-Deoxyinosine 5'-phosphate. dITP + H2O <=> 2'-Deoxyinosine 5'-phosphate + Diphosphate (R03531, EC 3.6.1.66). Catalysed by XTP/dITP diphosphohydrolase: J5W79_05055.
* IDP <=> ITP. ATP + IDP <=> ADP + ITP (R00722, EC 2.7.4.6). Catalysed by nucleoside-diphosphate kinase: J5W79_09230.
* dAMP <=> dADP. ATP + dAMP <=> ADP + dADP (R01547, EC 2.7.4.3). Catalysed by adenylate kinase: J5W79_05185.

Modules complete in this genome
* Adenine ribonucleotide biosynthesis, IMP => ADP,ATP (M00049)
* Guanine ribonucleotide biosynthesis, IMP => GDP,GTP (M00050)
* Pyrimidine ribonucleotide biosynthesis, UMP => UDP/UTP,CDP/CTP (M00052)
